Lactobacillus kunkeei strain LAfl (Tjmoutinho/Lactobacillus): Glycolysis / Gluconeogenesis
Organism: Apilactobacillus kunkeei
16 reactions and 19 genes.
The model file names no subsystems; reactions are grouped by the subsystem or pathway that their identifiers have in BiGG, VMH, KEGG or MetaCyc, so a group may be only a fragment of its pathway.

1. ITP:oxaloacetate carboxy-lyase (adding ITP; phosphoenolpyruvate-forming), EC 4.1.1.32
   Oxaloacetate + ITP <=> CO2 + Phosphoenolpyruvate + IDP  (cytosol)
   Genes: 148814_._19_._peg_._684

2. ATP:pyruvate 2-O-phosphotransferase, EC 2.7.1.40
   ATP + Pyruvate <=> ADP + Phosphoenolpyruvate + H+  (cytosol)
   Genes: 148814_._19_._peg_._752

3. 2-phospho-D-glycerate hydro-lyase (phosphoenolpyruvate-forming), EC 4.2.1.11
   2-Phospho-D-glycerate <=> H2O + Phosphoenolpyruvate  (cytosol)
   Genes: 148814_._19_._peg_._401

4. D-Glyceraldehyde-3-phosphate:NAD+ oxidoreductase(phosphorylating), EC 1.2.1.12, 1.2.1.59
   NAD + Phosphate + Glyceraldehyde3-phosphate <=> NADH + H+ + 1,3-Bisphospho-D-glycerate  (cytosol)
   Genes: 148814_._19_._peg_._398

5. ATP:3-phospho-D-glycerate 1-phosphotransferase, EC 2.7.2.3
   ATP + 3-Phosphoglycerate <=> ADP + 1,3-Bisphospho-D-glycerate  (cytosol)
   Genes: 148814_._19_._peg_._399

6. GTP:oxaloacetate carboxy-lyase (adding GTP;phosphoenolpyruvate-forming), EC 4.1.1.32
   Oxaloacetate + GTP => CO2 + GDP + Phosphoenolpyruvate  (cytosol)
   Genes: 148814_._19_._peg_._684

7. (S)-Lactate:NAD+ oxidoreductase, EC 1.1.1.27
   NAD + L-Lactate <=> NADH + Pyruvate + H+  (cytosol)
   Genes: (148814_._19_._peg_._312 or 148814_._19_._peg_._568) or (148814_._19_._peg_._312 or 148814_._19_._peg_._568)

8. pyruvate:thiamin diphosphate acetaldehydetransferase (decarboxylating), EC 1.2.4.1, 2.2.1.6, 4.1.1.1
   Pyruvate + TPP + H+ => CO2 + 2-Hydroxyethyl-ThPP  (cytosol)
   Genes: 148814_._19_._peg_._1193 or 148814_._19_._peg_._1301 or 148814_._19_._peg_._1193

9. rxn00544, EC 4.1.1.1
   TPP + Acetaldehyde <=> 2-Hydroxyethyl-ThPP  (cytosol)
   Genes: 148814_._19_._peg_._1193 or 148814_._19_._peg_._1193

10. D-glyceraldehyde-3-phosphate aldose-ketose-isomerase, EC 5.3.1.1
   Glyceraldehyde3-phosphate <=> Glycerone-phosphate  (cytosol)
   Genes: 148814_._19_._peg_._400

11. ATP:beta-D-glucose 6-phosphotransferase, EC 2.7.1.1, 2.7.1.2
   ATP + beta-D-Glucose <=> ADP + H+ + beta-D-Glucose 6-phosphate  (cytosol)
   Genes: 148814_._19_._peg_._705

12. beta-D-Glucose 6-phosphate ketol-isomerase, EC 5.3.1.9
   beta-D-Glucose 6-phosphate <=> D-fructose-6-phosphate  (cytosol)
   Genes: 148814_._19_._peg_._130

13. alpha-D-Glucose 6-phosphate ketol-isomerase, EC 5.1.3.15, 5.3.1.9
   D-glucose-6-phosphate <=> beta-D-Glucose 6-phosphate  (cytosol)
   Genes: 148814_._19_._peg_._130

14. 2-Phospho-D-glycerate 2,3-phosphomutase, EC 5.4.2.1, 5.4.2.11, 5.4.2.12
   2-Phospho-D-glycerate <=> 3-Phosphoglycerate  (cytosol)
   Genes: 148814_._19_._peg_._273 or 148814_._19_._peg_._337

15. Ethanol:NAD+ oxidoreductase, EC 1.1.1.1, 1.1.1.71
   NAD + Ethanol <=> NADH + H+ + Acetaldehyde  (cytosol)
   Genes: (148814_._19_._peg_._1076 or 148814_._19_._peg_._1375 or 148814_._19_._peg_._145) or (148814_._19_._peg_._1076 or 148814_._19_._peg_._1375 or 148814_._19_._peg_._145)

16. alpha-D-Glucose 1-phosphate 1,6-phosphomutase, EC 5.4.2.2, 5.4.2.5
   Glucose-1-phosphate <=> D-glucose-6-phosphate  (cytosol)
   Genes: 148814_._19_._peg_._1217 or 148814_._19_._peg_._71